One subsystem of AGORA 1.03 Alistipes onderdonkii DSM 19147, a genome-scale metabolic model of Alistipes onderdonkii DSM 19147: 13 reactions and 8 genes.

1. Adenosylhomocysteinase
   S-Adenosyl-L-homocysteine + Water ⇌ Adenosine + L-homocysteine  (cytosol)
   Genes: g.29550.CDS.2130

2. O-Acetyl-L-homoserine acetate-lyase
   O-Acetyl-L-homoserine + Reduced thioredoxin + thiosulfate(2-) ⇌ acetate + proton + L-homocysteine + Sulfite + Oxidized thioredoxin  (cytosol)
   Genes: 1120974.3.peg.1798

3. cysteine synthase (Thiosulfate)
   O-Acetyl-L-serine + Reduced thioredoxin + thiosulfate(2-) ⇌ acetate + L-cysteine + proton + Sulfite + Oxidized thioredoxin  (cytosol)
   Genes: 1120974.3.peg.1023

4. 5-MethyltetrahydrofolateL-homocysteine S-methyltransferase
   5-Methyltetrahydrofolate + L-homocysteine ⇌ proton + L-methionine + 5,6,7,8-Tetrahydrofolate  (cytosol)
   Genes: 1120974.3.peg.3059

5. Methionine Adenosyltransferase, EC 2.5.1.6
   ATP + Water + L-methionine → S-Adenosyl-L-methionine + hydrogenphosphate + Diphosphate  (cytosol)
   Genes: g.29550.CDS.3114

6. homoserine O-trans-acetylase, EC 2.3.1.31
   Acetyl-CoA + L-homoserine ⇌ O-Acetyl-L-homoserine + Coenzyme A  (cytosol)
   Genes: 1120974.3.peg.1797

7. O-acetylhomoserine (thiol)-lyase, EC 2.5.1.49
   O-Acetyl-L-homoserine + Hydrogen sulfide → acetate + proton + L-homocysteine  (cytosol)
   Genes: 1120974.3.peg.1798

8. ribosylhomocysteinase
   Water + S-Ribosyl-L-homocysteine → L-homocysteine + D-ribose  (cytosol)

9. S-ribosylhomocysteine cleavage enzyme, EC 4.4.1.21
   S-Ribosyl-L-homocysteine → 4,5-dihydroxy-2,3-pentanedione + L-homocysteine  (cytosol)

10. Serine acetyltransferase (EC 2.3.1.30)
   Acetyl-CoA + L-serine → O-Acetyl-L-serine + Coenzyme A  (cytosol)

11. cysteine synthase, EC 2.5.1.47, 2.5.1.65
   O-Acetyl-L-serine + Hydrogen sulfide → acetate + L-cysteine + proton  (cytosol)
   Genes: 1120974.3.peg.1023

12. O-succinylhomoserine lyase (H2S), irreversible, EC 2.5.1.-, 2.5.1.48
   Hydrogen sulfide + O-Succinyl-L-homoserine → proton + L-homocysteine + Succinate  (cytosol)
   Genes: g.29550.CDS.1182

13. L-Serine Ammonia-Lyase Ec:4.3.1.17
   L-serine → Ammonium + pyruvate  (cytosol)
   Genes: g.29550.CDS.1954

Subsystem: Methionine and cysteine metabolism